bile acid 7alpha-dehydroxylation in Lactiplantibacillus plantarum WCFS1
Subsystem of Generated from BioCyc Pathway/Genome Database (SystemsBioinformatics/pub-data), a genome-scale metabolic model of Lactiplantibacillus plantarum WCFS1. It holds 19 reactions and 2 genes.

1. Taurocholate amidohydrolase (RXN-17385), EC 3.5.1.-
   taurocholate + H2O → taurine + cholate  (CCO-CYTOSOL)
   Note: BIOCYC: RXN-17385

2. RXN-17406, EC 2.8.3.25
   lithocholoyl-CoA + cholate → choloyl-CoA + lithocholate  (CCO-CYTOSOL)
   Note: BIOCYC: RXN-17406

3. BAIAEUBSP-RXN, EC 1.1.1.395
   choloyl-CoA + NAD+ → 3-oxocholoyl-CoA + NADH + H+  (CCO-CYTOSOL)
   Note: BIOCYC: BAIAEUBSP-RXN

4. BAI3OXO-OXRED-RXN, EC 1.3.1.-
   3-oxocholoyl-CoA + NAD+ → NADH + H+ + 7alpha,12alpha-dihydroxy-3-oxochol-4-en-24-oyl-CoA  (CCO-CYTOSOL)
   Note: BIOCYC: BAI3OXO-OXRED-RXN

5. BA7DEHYDRA-RXN, EC 4.2.1.106
   7alpha,12alpha-dihydroxy-3-oxochol-4-en-24-oyl-CoA → 12alpha-hydroxy-3-oxochol-4,6-dien-24-oyl-CoA + H2O  (CCO-CYTOSOL)
   Genes: lp_3159
   Note: BIOCYC: BA7DEHYDRA-RXN

6. BADEL6OXRED-RXN, EC 1.3.1.-
   NADH + H+ + 12alpha-hydroxy-3-oxochol-4,6-dien-24-oyl-CoA → 12alpha-hydroxy-3-oxochol-4-en-24-oyl-CoA + NAD+  (CCO-CYTOSOL)
   Note: BIOCYC: BADEL6OXRED-RXN

7. BADEL4OXRED-RXN, EC 1.3.1.-
   12alpha-hydroxy-3-oxochol-4-en-24-oyl-CoA + NADH + H+ → 12alpha-hydroxy-3-oxocholan-24-oyl-CoA + NAD+  (CCO-CYTOSOL)
   Note: BIOCYC: BADEL4OXRED-RXN

8. 3OHSTEROXRED-RXN (_3OHSTEROXRED-RXN), EC 1.1.1.395
   12alpha-hydroxy-3-oxocholan-24-oyl-CoA + NADH + H+ → deoxycholoyl-CoA + NAD+  (CCO-CYTOSOL)
   Note: BIOCYC: 3OHSTEROXRED-RXN

9. RXN-15366, EC 2.8.3.25
   deoxycholoyl-CoA + cholate → deoxycholate + choloyl-CoA  (CCO-CYTOSOL)
   Note: BIOCYC: RXN-15366

10. Cholate:CoA ligase (AMP-forming) (CHOLATE--COA-LIGASE-RXN), EC 6.2.1.7
   cholate + coenzyme A + ATP → choloyl-CoA + diphosphate + AMP  (CCO-CYTOSOL)
   Note: BIOCYC: CHOLATE--COA-LIGASE-RXN

11. RXN-17388, EC 3.5.1.24
   glycochenodeoxycholate + H2O → chenodeoxycholate + glycine  (CCO-CYTOSOL)
   Genes: lp_3536
   Note: BIOCYC: RXN-17388

12. Chenodeoxycholate:CoA ligase (AMP-forming) (RXN-17398), EC 6.2.1.7
   chenodeoxycholate + coenzyme A + ATP → chenodeoxycholoyl-CoA + diphosphate + AMP  (CCO-CYTOSOL)
   Note: BIOCYC: RXN-17398

13. RXN-17399, EC 1.1.1.395
   chenodeoxycholoyl-CoA + NAD+ → 3-oxochenodeoxycholoyl-CoA + NADH + H+  (CCO-CYTOSOL)
   Note: BIOCYC: RXN-17399

14. RXN-17400, EC 1.3.1.-
   3-oxochenodeoxycholoyl-CoA + NAD+ → NADH + H+ + 7alpha-hydroxy-3-oxochol-4-en-24-oyl-CoA  (CCO-CYTOSOL)
   Note: BIOCYC: RXN-17400

15. RXN-17401, EC 4.2.1.106
   7alpha-hydroxy-3-oxochol-4-en-24-oyl-CoA → 3-oxochol-4,6-dien-24-oyl-CoA + H2O  (CCO-CYTOSOL)
   Genes: lp_3159
   Note: BIOCYC: RXN-17401

16. RXN-17402, EC 1.3.1.-
   NADH + H+ + 3-oxochol-4,6-dien-24-oyl-CoA → 3-oxochol-4-en-24-oyl-CoA + NAD+  (CCO-CYTOSOL)
   Note: BIOCYC: RXN-17402

17. RXN-17403, EC 1.3.1.-
   3-oxochol-4-en-24-oyl-CoA + NADH + H+ → 3-oxocholan-24-oyl-CoA + NAD+  (CCO-CYTOSOL)
   Note: BIOCYC: RXN-17403

18. RXN-17404, EC 1.1.1.395
   3-oxocholan-24-oyl-CoA + NADH + H+ → lithocholoyl-CoA + NAD+  (CCO-CYTOSOL)
   Note: BIOCYC: RXN-17404

19. chenodeoxycholoyltaurine amidohydrolase (CHENODEOXYCHOLOYLTAURINE-HYDROLASE-RXN), EC 3.5.1.74
   taurochenodeoxycholate + H2O → taurine + chenodeoxycholate  (CCO-CYTOSOL)
   Note: BIOCYC: CHENODEOXYCHOLOYLTAURINE-HYDROLASE-RXN

Genes: lp_3159, lp_3536